Model Exported from COBRA Toolbox (emilpaulitz/PCM): MetaCyc:sucrose degradation II (sucrose synthase)
Organism: an organism or community that the file does not name
8 reactions and 3 genes.

- beta-D-glucose 6-phosphate + 0.0395638 prot_G01451 → Glucose 1-phosphate in the chloroplast. Phosphoglucomutase (EC 5.4.2.2), encoded by ATKyr_1_5G50740. KEGG R08639; MetaNetX MNXR145962.
- Glucose 1-phosphate + 0.11664 prot_G01451 → beta-D-glucose 6-phosphate in the chloroplast. Phosphoglucomutase (reversible) (EC 5.4.2.2), encoded by ATKyr_1_5G50740. KEGG R08639; MetaNetX MNXR145962.
- 2 H+, proton + Glucose 1-phosphate + 0.11664 prot_G01451 → D-Glucose 6-phosphate in the chloroplast. alpha-D-glucose 1,6-phosphomutase (EC 5.4.2.2), encoded by ATKyr_1_5G50740. KEGG R08639; MetaNetX MNXR145962.
- D-Glucose 6-phosphate + 0.0395638 prot_G01451 → 2 H+, proton + Glucose 1-phosphate in the chloroplast. alpha-D-glucose 1,6-phosphomutase (reversible) (EC 5.4.2.2), encoded by ATKyr_1_5G50740. KEGG R08639; MetaNetX MNXR145962.
- Uridine triphosphate + H+, proton + Glucose 1-phosphate + 0.0365105 prot_G00774 → Diphosphate, Pyrophosphate + UDP-Glucose in the chloroplast. UDPG pyrophosphorylase (EC 2.7.7.9), encoded by ATKyr_1_3G51160. Rhea 19889, 19890; KEGG R00289; MetaNetX MNXR152166.
- Diphosphate, Pyrophosphate + UDP-Glucose + 0.0365105 prot_G00774 → Uridine triphosphate + H+, proton + Glucose 1-phosphate in the chloroplast. UDPG pyrophosphorylase (reversible) (EC 2.7.7.9), encoded by ATKyr_1_3G51160. Rhea 19889, 19890; KEGG R00289; MetaNetX MNXR152166.
- alpha-D-Glucose 6-phosphate + 0.00466817 prot_G01105 → D-Fructose 6-phosphate in the chloroplast. alpha-D-Glucose 6-phosphate ketol-isomerase (EC 5.3.1.9), encoded by ATKyr_1_4G31930. Rhea 11816, 11817; KEGG R02740; MetaNetX MNXR197739.
- D-Fructose 6-phosphate + 0.0239154 prot_G01105 → alpha-D-Glucose 6-phosphate in the chloroplast. alpha-D-Glucose 6-phosphate ketol-isomerase (reversible) (EC 5.3.1.9), encoded by ATKyr_1_4G31930. Rhea 11816, 11817; KEGG R02740; MetaNetX MNXR197739.